Fluorobenzoate degradation in Escherichia coli O104 H4 str 01 09591
Subsystem of AGORA2 Escherichia coli O104 H4 str 01 09591, a genome-scale metabolic model of Escherichia coli O104 H4 str 01 09591, version 2.01. It holds 3 reactions and 1 gene.

1. 3-fluorocyclohexadiene-cis,cis-1,2-diol-1-carboxylate:NAD+oxidoreductase (decarboxylating) (3FCHDCOR)
   3-Fluorocyclohexadiene-cis,cis-1,2-diol-1-carboxylate + Nicotinamide adenine dinucleotide -> 3-Fluorocatechol + Carbon dioxide + Nicotinamide adenine dinucleotide - reduced  (cytosol)
   Genes: WP_000347664.1

2. 4-fluorocyclohexadiene-cis,cis-1,2-diol-1-carboxylate:NAD+oxidoreductase (decarboxylating) (4FCHDCOR)
   4-Fluorocyclohexadiene-cis,cis-1,2-diol-1-carboxylate + Nicotinamide adenine dinucleotide <-> 4-Fluorocatechol + Carbon dioxide + Nicotinamide adenine dinucleotide - reduced  (cytosol)
   Genes: WP_000347664.1

3. 5-Fluorocyclohexadiene-cis,cis-1,2-diol-1-carboxylate:NAD+oxidoreductase (decarboxylating) (5FCHDCOR)
   5-Fluorocyclohexadiene-cis,cis-1,2-diol-1-carboxylate + Nicotinamide adenine dinucleotide <-> 4-Fluorocatechol + Carbon dioxide + Nicotinamide adenine dinucleotide - reduced  (cytosol)
   Genes: WP_000347664.1